One subsystem of AGORA2 Escherichia coli 93 0055, a genome-scale metabolic model of Escherichia coli 93 0055, version 2.01: 3 reactions and 4 genes.

- p-Hydroxyphenylethanolamine <=> (4-hydroxyphenyl)acetaldehyde + Ammonium in the cytosol. Octopamine hydro-lyase (deaminating), encoded by WP_000174589.1 or BE32_RS11400.
- Flavin adenine dinucleotide oxidized + Water + trimethylamine => Flavin adenine dinucleotide reduced + proton + Trimethylamine N-oxide in the cytosol. NADH:trimethylamine-N-oxide oxidoreductase, irreversible, encoded by BE32_RS19580 or BE32_RS13575.
- 2 proton + Nicotinamide adenine dinucleotide - reduced + Trimethylamine N-oxide => Water + Nicotinamide adenine dinucleotide + trimethylamine in the cytosol. NADH:trimethylamine-N-oxide oxidorductase, irreversible, encoded by BE32_RS19580 or BE32_RS13575.

Genes: BE32_RS19580, BE32_RS13575, WP_000174589.1, BE32_RS11400

Subsystem: Primary amine metabolism